One subsystem of 2702.94 (emmamglass/bacterialvaginosis_interactions), a genome-scale metabolic model of Gardnerella vaginalis: 3 reactions and 2 genes.
The model file names no subsystems; reactions are grouped by the subsystem or pathway that their identifiers have in BiGG, VMH, KEGG or MetaCyc, so a group may be only a fragment of its pathway.
Identifiers like pdo:PSDT_0919 are KEGG genes, often of other species, which seem to stand in for this genome's matching genes.

reaction | equation | compartment | EC | gene rule | PMID
Acetate Kinase (Ec:2.7.2.1) | ATP + Acetate ⇌ ADP + Acetylphosphate | cytosol | 2.7.2.1, 2.7.2.15 | pdo:PSDT_0919 | -
Acetyl-Coa:Phosphate Acetyltransferase | Phosphate + Acetyl-CoA ⇌ CoA + Acetylphosphate | cytosol | 2.3.1.8 | sij:SCIP_0555 | -
Cysteamine:oxygen oxidoreductase | Cysteamine + O2 ⇌ H+ + Hypotaurine | cytosol | 1.13.11.19 | - | -

Genes: pdo:PSDT_0919, sij:SCIP_0555

Subsystem: Taurine and hypotaurine metabolism